One subsystem of NT5068 (franciscozorrilla/melanie_screen_GEMs), a genome-scale metabolic model of an organism or community that the file does not name: 6 reactions and 4 genes.
The model file names no subsystems; reactions are grouped by the subsystem or pathway that their identifiers have in BiGG, VMH, KEGG or MetaCyc, so a group may be only a fragment of its pathway.

1. 2 Methylprop 2 enoyl CoA  2 Methylbut 2 enoyl CoA, EC 4.2.1.17
   H2O + Trans-2-Methylbut-2-enoyl-CoA <=> (S)-3-Hydroxy-2-methylbutyryl-CoA  (cytosol)
   Genes: NZ_CP019962_1_1509

2. 3 hydroxyacyl CoA dehydrogenase  2 Methylacetoacetyl CoA, EC 1.1.1.35
   NAD+ + (S)-3-Hydroxy-2-methylbutyryl-CoA <=> H+ + NADH + 2-Methyl-3-acetoacetyl-CoA  (cytosol)

3. 2-Methylacetyl-CoA thiolase, EC 2.3.1.9
   CoA + 2-Methyl-3-acetoacetyl-CoA => Acetyl-CoA + Propanoyl-CoA  (cytosol)
   Genes: NZ_CP019962_1_246

4. 2-oxoisovalerate dehydrogenase (acylating; 4-methyl-2-oxopentaoate), EC 1.2.1.25
   4-Methyl-2-oxopentanoate + CoA + NAD+ => CO2 + NADH + Isovaleryl-CoA  (cytosol)
   Genes: NZ_CP019962_1_1521 or NZ_CP019962_1_2612

5. 2-oxoisovalerate dehydrogenase (acylating; 3-methyl-2-oxobutanoate), EC 1.2.1.25
   3-Methyl-2-oxobutanoate + CoA + NAD+ => CO2 + NADH + Isobutyryl-CoA  (cytosol)
   Genes: NZ_CP019962_1_1521 or NZ_CP019962_1_2612

6. 2-oxoisovalerate dehydrogenase (acylating; 3-methyl-2-oxopentanoate), EC 1.2.1.25
   (S)-3-Methyl-2-oxopentanoate + CoA + NAD+ => CO2 + NADH + 2-Methylbutanoyl-CoA  (cytosol)
   Genes: NZ_CP019962_1_1521 or NZ_CP019962_1_2612

Genes: NZ_CP019962_1_1509, NZ_CP019962_1_246, NZ_CP019962_1_1521, NZ_CP019962_1_2612

Subsystem: Valine, leucine and isoleucine degradation